A KEGG organism pathway
Organism: Methylobacterium sp. XJLW (Prokaryotes > Bacteria > Alphaproteobacteria > Methylobacterium)
Derived from the reference map by orthology, which does not show that the pathway is active here.
Only part of this genome's gene assignments is listed here.

Reactions:
Pyruvate + Thiamin diphosphate => 2-(alpha-Hydroxyethyl)thiamine diphosphate. Pyruvate + Thiamin diphosphate <=> 2-(alpha-Hydroxyethyl)thiamine diphosphate + CO2 (R00014, EC 1.2.4.1). Catalysed by pyruvate dehydrogenase E1 component subunit alpha: A3862_25635.
2-(alpha-Hydroxyethyl)thiamine diphosphate + Enzyme N6-(lipoyl)lysine <=> [Dihydrolipoyllysine-residue acetyltransferase] S-acetyldihydrolipoyllysine + Thiamin diphosphate (R03270, EC 1.2.4.1). Catalysed by pyruvate dehydrogenase E1 component subunit alpha: A3862_25635.
[Dihydrolipoyllysine-residue acetyltransferase] S-acetyldihydrolipoyllysine <=> Acetyl-CoA + Enzyme N6-(dihydrolipoyl)lysine. Acetyl-CoA + Enzyme N6-(dihydrolipoyl)lysine <=> CoA + [Dihydrolipoyllysine-residue acetyltransferase] S-acetyldihydrolipoyllysine (R02569, EC 2.3.1.12). Catalysed by pyruvate dehydrogenase E2 component (dihydrolipoyllysine-residue acetyltransferase): A3862_02635, A3862_25615.
Enzyme N6-(dihydrolipoyl)lysine <=> Enzyme N6-(lipoyl)lysine. Enzyme N6-(dihydrolipoyl)lysine + NAD+ <=> Enzyme N6-(lipoyl)lysine + NADH + H+ (R07618, EC 1.8.1.4). Catalysed by dihydrolipoyl dehydrogenase: A3862_02640, A3862_12865, A3862_25610, A3862_25945.
Oxaloacetate <=> (S)-Malate. (S)-Malate + NAD+ <=> Oxaloacetate + NADH + H+ (R00342, EC 1.1.1.37). Catalysed by malate dehydrogenase: A3862_25980.
Acetate <=> Acetyl adenylate. ATP + Acetate <=> Diphosphate + Acetyl adenylate (R00316, EC 6.2.1.1). Catalysed by acetyl-CoA synthetase: A3862_02700, A3862_12535.
Acetyl adenylate <=> Acetyl-CoA. Acetyl adenylate + CoA <=> AMP + Acetyl-CoA (R00236, EC 6.2.1.1). Catalysed by acetyl-CoA synthetase: A3862_02700, A3862_12535.
Acetyl-CoA => Acetoacetyl-CoA. 2 Acetyl-CoA <=> CoA + Acetoacetyl-CoA (R00238, EC 2.3.1.9). Catalysed by acetyl-CoA C-acetyltransferase: A3862_02225, A3862_05550, A3862_09135, A3862_25280, A3862_27095.
Acetyl-CoA => (S)-Malate. (S)-Malate + CoA <=> Acetyl-CoA + H2O + Glyoxylate (R00472, EC 2.3.3.9). Catalysed by malate synthase: A3862_22290.
Acetyl-CoA => Malonyl-CoA. ATP + Acetyl-CoA + HCO3- <=> ADP + Orthophosphate + Malonyl-CoA (R00742, EC 6.4.1.2). Catalysed by acetyl-CoA carboxylase carboxyl transferase subunit beta: A3862_14540; acetyl-CoA carboxylase biotin carboxyl carrier protein: A3862_18235.
Acetyl-CoA => alpha-Isopropylmalate. alpha-Isopropylmalate + CoA <=> Acetyl-CoA + 3-Methyl-2-oxobutanoic acid + H2O (R01213, EC 2.3.3.13). Catalysed by 2-isopropylmalate synthase: A3862_18415.
(S)-Lactate => Pyruvate. (S)-Lactate + 2 Ferricytochrome c <=> Pyruvate + 2 Ferrocytochrome c + 2 H+ (R00196, EC 1.1.2.3). Catalysed by L-lactate dehydrogenase (cytochrome): A3862_14395.
Acetaldehyde <=> Acetate. Acetaldehyde + NAD+ + H2O <=> Acetate + NADH + H+ (R00710, EC 1.2.1.3). Catalysed by aldehyde dehydrogenase (NAD+): A3862_07665.
Acetaldehyde <=> Acetate. Acetaldehyde + NADP+ + H2O <=> Acetate + NADPH + H+ (R00711, EC 1.2.1.-). Catalysed by aldehyde dehydrogenase: A3862_01505.
Ethanol <=> Acetaldehyde. Ethanol + NAD+ <=> Acetaldehyde + NADH + H+ (R00754, EC 1.1.1.1). Catalysed by alcohol dehydrogenase, propanol-preferring: A3862_11245.
(R)-S-Lactoylglutathione => (R)-Lactate. (R)-S-Lactoylglutathione + H2O <=> Glutathione + (R)-Lactate (R01736, EC 3.1.2.6). Catalysed by hydroxyacylglutathione hydrolase: A3862_00755.
(R)-Lactaldehyde <=> Methylglyoxal. (R)-Lactaldehyde + NAD+ <=> Methylglyoxal + NADH + H+ (R02527, EC 1.1.1.79). Catalysed by glyoxylate/hydroxypyruvate reductase: A3862_03185.
Ethanol <=> Acetaldehyde. Ethanol + 2 Ferricytochrome c <=> 2 Ferrocytochrome c + Acetaldehyde + 2 H+ (R05198, EC 1.1.2.8). Catalysed by alcohol dehydrogenase (cytochrome c): A3862_18705, A3862_26515.
Ethanol <=> Acetaldehyde. Ethanol + 2 Ferricytochrome cL <=> Acetaldehyde + 2 Ferrocytochrome cL + 2 H+ (R09127, EC 1.1.2.7). Catalysed by methanol dehydrogenase (cytochrome c) subunit 1: A3862_10300.

The pathway described above: Pyruvate metabolism - Methylobacterium sp. XJLW
KEGG pathway metx00620
Class: Metabolism > Carbohydrate metabolism
